KBase model GCF_000019525.1: Glycolysis / Gluconeogenesis
Organism: Shewanella woodyi ATCC 51908
19 reactions and 29 genes.
The model file names no subsystems; reactions are grouped by the subsystem or pathway that their identifiers have in BiGG, VMH, KEGG or MetaCyc, so a group may be only a fragment of its pathway.

1. ATP:oxaloacetate carboxy-lyase (transphosphorylating;phosphoenolpyruvate-forming), EC 4.1.1.49
   ATP + Oxaloacetate → ADP + CO2 + Phosphoenolpyruvate  (cytosol)
   Genes: SWOO_RS24345

2. ATP:pyruvate 2-O-phosphotransferase, EC 2.7.1.40
   ATP + Pyruvate ⇌ ADP + Phosphoenolpyruvate + H+  (cytosol)
   Genes: SWOO_RS13035

3. 2-phospho-D-glycerate hydro-lyase (phosphoenolpyruvate-forming), EC 4.2.1.11
   2-Phospho-D-glycerate ⇌ H2O + Phosphoenolpyruvate  (cytosol)
   Genes: SWOO_RS17290

4. 2-Phospho-D-glycerate 2,3-phosphomutase, EC 5.4.2.1, 5.4.2.11, 5.4.2.12
   2-Phospho-D-glycerate ⇌ 3-Phosphoglycerate  (cytosol)
   Genes: SWOO_RS25025

5. ATP:3-phospho-D-glycerate 1-phosphotransferase, EC 2.7.2.3
   ATP + 3-Phosphoglycerate ⇌ ADP + 1,3-Bisphospho-D-glycerate  (cytosol)
   Genes: SWOO_RS04480

6. D-Glyceraldehyde-3-phosphate:NAD+ oxidoreductase(phosphorylating), EC 1.2.1.12, 1.2.1.59
   NAD + Phosphate + Glyceraldehyde3-phosphate ⇌ NADH + H+ + 1,3-Bisphospho-D-glycerate  (cytosol)
   Genes: SWOO_RS12250 and SWOO_RS22465

7. 3-Phospho-D-glyceroyl phosphate phosphohydrolase, EC 3.6.1.7
   H2O + 1,3-Bisphospho-D-glycerate → Phosphate + H+ + 3-Phosphoglycerate  (cytosol)
   Genes: SWOO_RS09285

8. D-Glyceraldehyde-3-phosphate:NADP+ oxidoreductase(phosphorylating), EC 1.2.1.13, 1.2.1.59
   NADPH + H+ + 1,3-Bisphospho-D-glycerate → NADP + Phosphate + Glyceraldehyde3-phosphate  (cytosol)
   Genes: SWOO_RS12260

9. D-glyceraldehyde-3-phosphate aldose-ketose-isomerase, EC 5.3.1.1
   Glyceraldehyde3-phosphate ⇌ Glycerone-phosphate  (cytosol)
   Genes: SWOO_RS18355

10. Ethanol:NAD+ oxidoreductase, EC 1.1.1.1, 1.1.1.71
   NAD + Ethanol ⇌ NADH + H+ + Acetaldehyde  (cytosol)
   Genes: SWOO_RS10760 and SWOO_RS11195 and SWOO_RS11485 and SWOO_RS06930

11. Acetaldehyde:NAD+ oxidoreductase, EC 1.2.1.3, 1.2.1.5
   H2O + NAD + Acetaldehyde → NADH + Acetate + 2 H+  (cytosol)
   Genes: SWOO_RS11550 and SWOO_RS20845 and SWOO_RS10755

12. Acetate:CoA ligase (AMP-forming), EC 6.2.1.1
   ATP + CoA + Acetate ⇌ PPi + AMP + Acetyl-CoA + H+  (cytosol)
   Genes: SWOO_RS14035

13. acetyl-CoA:enzyme N6-(dihydrolipoyl)lysine S-acetyltransferase, EC 2.3.1.12
   Acetyl-CoA + Dihydrolipoamide ⇌ CoA + S-Acetyldihydrolipoamide  (cytosol)
   Genes: SWOO_RS01655 or SWOO_RS15155

14. 2-(alpha-Hydroxyethyl)thiamine diphosphate:lipoamide, EC 1.2.4.1
   Lipoamide + 2-Hydroxyethyl-ThPP ⇌ TPP + S-Acetyldihydrolipoamide  (cytosol)
   Genes: SWOO_RS01650

15. pyruvate:thiamin diphosphate acetaldehydetransferase (decarboxylating), EC 1.2.4.1, 2.2.1.6, 4.1.1.1
   Pyruvate + TPP + H+ → CO2 + 2-Hydroxyethyl-ThPP  (cytosol)
   Genes: (SWOO_RS10020 and SWOO_RS02280 and SWOO_RS10015 and SWOO_RS02285) or SWOO_RS01650

16. alpha-D-Glucose 1-phosphate 1,6-phosphomutase, EC 5.4.2.2, 5.4.2.5
   Glucose-1-phosphate ⇌ D-glucose-6-phosphate  (cytosol)
   Genes: SWOO_RS11655

17. alpha-D-Glucose 6-phosphate ketol-isomerase, EC 5.1.3.15, 5.3.1.9
   D-glucose-6-phosphate ⇌ beta-D-Glucose 6-phosphate  (cytosol)
   Genes: SWOO_RS06510

18. beta-D-Glucose 6-phosphate ketol-isomerase, EC 5.3.1.9
   beta-D-Glucose 6-phosphate ⇌ D-fructose-6-phosphate  (cytosol)
   Genes: SWOO_RS06510

19. D-glucose 1-epimerase, EC 5.1.3.3
   D-Glucose ⇌ beta-D-Glucose  (cytosol)
   Genes: SWOO_RS09825 and SWOO_RS03350

Genes: SWOO_RS24345, SWOO_RS01650, SWOO_RS13035, SWOO_RS12250, SWOO_RS22465, SWOO_RS11550, SWOO_RS20845, SWOO_RS10755, SWOO_RS06510, SWOO_RS18355, SWOO_RS01655, SWOO_RS15155, SWOO_RS04480, SWOO_RS25025, SWOO_RS09285, SWOO_RS10760, SWOO_RS11195, SWOO_RS11485, SWOO_RS06930, SWOO_RS10020, SWOO_RS02280, SWOO_RS10015, SWOO_RS02285, SWOO_RS17290, SWOO_RS14035, SWOO_RS12260, SWOO_RS11655, SWOO_RS09825, SWOO_RS03350